Metabolic pathways - Serratia sarumanii (part 3 of 9)
KEGG pathway ssar01100
Organism: Serratia sarumanii (Prokaryotes > Bacteria > Enterobacteria > Serratia)
Projected from a reference pathway through KEGG orthologs, so not all of it need apply to this organism.
Only part of this genome's gene assignments is listed here.

Thiamine biosynthesis, prokaryotes, AIR (+ DXP/tyrosine) => TMP/TPP (module M00127, complete in this genome)
(2) Adenylyl-[sulfur-carrier protein] <=> Thiocarboxy-[sulfur-carrier protein]. [Enzyme]-S-sulfanylcysteine + Adenylyl-[sulfur-carrier protein] + Reduced acceptor <=> AMP + Thiocarboxy-[sulfur-carrier protein] + [Enzyme]-cysteine + Acceptor (R07461, EC 2.8.1.4). Catalysed by tRNA uracil 4-sulfurtransferase: thiI (SSARUM_000964).
(3) New starting compound: L-Tyrosine <=> Iminoglycine. L-Tyrosine + S-Adenosyl-L-methionine + Reduced acceptor <=> Iminoglycine + 4-Cresol + 5'-Deoxyadenosine + L-Methionine + Acceptor (R10246, EC 4.1.99.19). Catalysed by 2-iminoacetate synthase: thiH (SSARUM_000249).
(4) 1-Deoxy-D-xylulose 5-phosphate + Iminoglycine + Thiocarboxy-[sulfur-carrier protein] <=> 2-[(2R,5Z)-2-Carboxy-4-methylthiazol-5(2H)-ylidene]ethyl phosphate. 1-Deoxy-D-xylulose 5-phosphate + Iminoglycine + Thiocarboxy-[sulfur-carrier protein] <=> 2-[(2R,5Z)-2-Carboxy-4-methylthiazol-5(2H)-ylidene]ethyl phosphate + Sulfur-carrier protein + 2 H2O (R10247, EC 2.8.1.10). Catalysed by thiazole synthase: SSARUM_000250.
(5) 2-[(2R,5Z)-2-Carboxy-4-methylthiazol-5(2H)-ylidene]ethyl phosphate <=> 2-(2-Carboxy-4-methylthiazol-5-yl)ethyl phosphate. Reaction R09977.
(6) New starting compound: Aminoimidazole ribotide <=> 4-Amino-2-methyl-5-(phosphooxymethyl)pyrimidine. Aminoimidazole ribotide + S-Adenosyl-L-methionine <=> 4-Amino-2-methyl-5-(phosphooxymethyl)pyrimidine + 5'-Deoxyadenosine + L-Methionine + Formate + CO (R03472, EC 4.1.99.17). Catalysed by phosphomethylpyrimidine synthase: thiC (SSARUM_000254).
(7) 4-Amino-2-methyl-5-(phosphooxymethyl)pyrimidine <=> 4-Amino-5-hydroxymethyl-2-methylpyrimidine diphosphate. ATP + 4-Amino-2-methyl-5-(phosphooxymethyl)pyrimidine <=> ADP + 4-Amino-5-hydroxymethyl-2-methylpyrimidine diphosphate (R04509, EC 2.7.4.7). Catalysed by hydroxymethylpyrimidine/phosphomethylpyrimidine kinase: thiD (SSARUM_003556).
(8) 4-Amino-5-hydroxymethyl-2-methylpyrimidine diphosphate + 2-(2-Carboxy-4-methylthiazol-5-yl)ethyl phosphate <=> Thiamin monophosphate. 4-Amino-5-hydroxymethyl-2-methylpyrimidine diphosphate + 2-(2-Carboxy-4-methylthiazol-5-yl)ethyl phosphate <=> Thiamin monophosphate + Diphosphate + CO2 (R10712, EC 2.5.1.3). Catalysed by thiamine-phosphate pyrophosphorylase: thiE (SSARUM_000253).
(9) Thiamin monophosphate <=> Thiamin diphosphate. ATP + Thiamin monophosphate <=> ADP + Thiamin diphosphate (R00617, EC 2.7.4.16). Catalysed by thiamine-monophosphate kinase: thiL (SSARUM_000958).

Deoxyribonucleotide biosynthesis, ADP/GDP/CDP/UDP => dATP/dGTP/dCTP/dUTP (module M00053, complete in this genome)
(1) ADP <=> dADP. dADP + Thioredoxin disulfide + H2O <=> Thioredoxin + ADP (R02017, EC 1.17.4.1). Catalysed by ribonucleoside-diphosphate reductase alpha chain: nrdA (SSARUM_003249), nrdE (SSARUM_003702); ribonucleoside-diphosphate reductase beta chain: nrdB (SSARUM_003250), nrdF (SSARUM_003703).
(2) dADP <=> dATP. ATP + dADP <=> ADP + dATP (R01137, EC 2.7.4.6). Catalysed by nucleoside-diphosphate kinase: ndk (SSARUM_003604).
(3) New starting compound: GDP <=> dGDP. dGDP + Thioredoxin disulfide + H2O <=> GDP + Thioredoxin (R02019, EC 1.17.4.1). Catalysed by ribonucleoside-diphosphate reductase alpha chain: nrdA, nrdE; ribonucleoside-diphosphate reductase beta chain: nrdB, nrdF.
(4) dGDP <=> dGTP. ATP + dGDP <=> ADP + dGTP (R01857, EC 2.7.4.6). Catalysed by nucleoside-diphosphate kinase: ndk.
(5) New starting compound: CDP <=> dCDP. dCDP + Thioredoxin disulfide + H2O <=> Thioredoxin + CDP (R02024, EC 1.17.4.1). Catalysed by ribonucleoside-diphosphate reductase alpha chain: nrdA, nrdE; ribonucleoside-diphosphate reductase beta chain: nrdB, nrdF.
(6) dCDP <=> dCTP. ATP + dCDP <=> ADP + dCTP (R02326, EC 2.7.4.6). Catalysed by nucleoside-diphosphate kinase: ndk.
(7) New starting compound: UDP <=> dUDP. dUDP + Thioredoxin disulfide + H2O <=> Thioredoxin + UDP (R02018, EC 1.17.4.1). Catalysed by ribonucleoside-diphosphate reductase alpha chain: nrdA, nrdE; ribonucleoside-diphosphate reductase beta chain: nrdB, nrdF.
(8) dUDP <=> dUTP. ATP + dUDP <=> ADP + dUTP (R02331, EC 2.7.4.6). Catalysed by nucleoside-diphosphate kinase: ndk.

Gluconeogenesis, oxaloacetate => fructose-6P (module M00003, complete in this genome)
(1) Oxaloacetate <=> Phosphoenolpyruvate. ATP + Oxaloacetate <=> ADP + Phosphoenolpyruvate + CO2 (R00341, EC 4.1.1.49). Catalysed by phosphoenolpyruvate carboxykinase (ATP): pckA (SSARUM_002012), pckA (SSARUM_004478).
(2) Phosphoenolpyruvate <=> 2-Phospho-D-glycerate. Reaction R00658 (eno), as in step 9 of module M00001.
(3) 2-Phospho-D-glycerate <=> 3-Phospho-D-glycerate. Reaction R01518 (gpmA, gpmM, gpmB), as in step 8 of module M00001.
(4) 3-Phospho-D-glycerate <=> 3-Phospho-D-glyceroyl phosphate. Reaction R01512 (pgk), as in step 7 of module M00001.
(5) 3-Phospho-D-glyceroyl phosphate <=> D-Glyceraldehyde 3-phosphate. Reaction R01061 (gapA, gap), as in step 6 of module M00001.
(6) D-Glyceraldehyde 3-phosphate <=> Glycerone phosphate. Reaction R01015 (tpiA), as in step 5 of module M00001.
(7) Glycerone phosphate + D-Glyceraldehyde 3-phosphate <=> D-Fructose 1,6-bisphosphate. Reaction R01068 (fbaA, fbaB), as in step 4 of module M00001.
(8) D-Fructose 1,6-bisphosphate <=> D-Fructose 6-phosphate. D-Fructose 1,6-bisphosphate + H2O <=> D-Fructose 6-phosphate + Orthophosphate (R00762, EC 3.1.3.11). Catalysed by fructose-1,6-bisphosphatase II: glpX (SSARUM_004659); fructose-1,6-bisphosphatase I: fbp (SSARUM_000359).

Siroheme biosynthesis, glutamyl-tRNA => siroheme (module M00846, complete in this genome)
(1) L-Glutamyl-tRNA(Glu) <=> (S)-4-Amino-5-oxopentanoate. Reaction R04109 (hemA), as in step 2 of module M00121.
(2) (S)-4-Amino-5-oxopentanoate <=> 5-Aminolevulinate. Reaction R02272 (hemL), as in step 3 of module M00121.
(3) 5-Aminolevulinate <=> Porphobilinogen. Reaction R00036 (hemB), as in step 4 of module M00121.
(4) Porphobilinogen <=> Hydroxymethylbilane. Reaction R00084 (hemC), as in step 5 of module M00121.
(5) Hydroxymethylbilane <=> Uroporphyrinogen III. Reaction R03165 (hemD), as in step 6 of module M00121.
(6) Uroporphyrinogen III <=> Precorrin 2. 2 S-Adenosyl-L-methionine + Uroporphyrinogen III <=> 2 S-Adenosyl-L-homocysteine + Precorrin 2 (R03194, EC 2.1.1.107). Catalysed by uroporphyrin-III C-methyltransferase / precorrin-2 dehydrogenase / sirohydrochlorin ferrochelatase: cysG (SSARUM_000739), cysG (SSARUM_004459); uroporphyrin-III C-methyltransferase: hemX (SSARUM_000140).
(7) Precorrin 2 <=> Sirohydrochlorin. Precorrin 2 + NAD+ <=> Sirohydrochlorin + NADH + H+ (R03947, EC 1.3.1.76). Catalysed by uroporphyrin-III C-methyltransferase / precorrin-2 dehydrogenase / sirohydrochlorin ferrochelatase: cysG.
(8) Sirohydrochlorin <=> Siroheme. Siroheme + 2 H+ <=> Fe2+ + Sirohydrochlorin (R02864, EC 4.99.1.4). Catalysed by uroporphyrin-III C-methyltransferase / precorrin-2 dehydrogenase / sirohydrochlorin ferrochelatase: cysG.

PreQ1 biosynthesis, GTP => 7-Aminomethyl-7-deazaguanine (module M00988, complete in this genome)
(1) GTP <=> Formamidopyrimidine nucleoside triphosphate. Reaction R00428 (folE, folE2), as in step 1 of module M00126.
(2) Formamidopyrimidine nucleoside triphosphate <=> 2,5-Diaminopyrimidine nucleoside triphosphate. Reaction R05046 (folE, folE2), as in step 2 of module M00126.
(3) 2,5-Diaminopyrimidine nucleoside triphosphate <=> 2,5-Diamino-6-(5'-triphosphoryl-3',4'-trihydroxy-2'-oxopentyl)-amino-4-oxopyrimidine. Reaction R05048 (folE, folE2), as in step 3 of module M00126.
(4) 2,5-Diamino-6-(5'-triphosphoryl-3',4'-trihydroxy-2'-oxopentyl)-amino-4-oxopyrimidine <=> 7,8-Dihydroneopterin 3'-triphosphate. Reaction R04639 (folE, folE2), as in step 4 of module M00126.
(5) 7,8-Dihydroneopterin 3'-triphosphate <=> 6-Carboxy-5,6,7,8-tetrahydropterin. 7,8-Dihydroneopterin 3'-triphosphate + H2O <=> 6-Carboxy-5,6,7,8-tetrahydropterin + Acetaldehyde + Triphosphate (R09959, EC 4.1.2.50). Catalysed by 6-pyruvoyltetrahydropterin/6-carboxytetrahydropterin synthase: queD (SSARUM_000734).
(6) 6-Carboxy-5,6,7,8-tetrahydropterin <=> 7-Carboxy-7-carbaguanine. 6-Carboxy-5,6,7,8-tetrahydropterin <=> 7-Carboxy-7-carbaguanine + Ammonia (R10002, EC 4.3.99.3). Catalysed by 7-carboxy-7-deazaguanine synthase: queE (SSARUM_000733).
(7) 7-Carboxy-7-carbaguanine <=> 7-Cyano-7-carbaguanine. 2 ATP + Ammonia + 7-Carboxy-7-carbaguanine <=> 2 AMP + 2 Diphosphate + 7-Cyano-7-carbaguanine (R09978, EC 6.3.4.20). Catalysed by 7-cyano-7-deazaguanine synthase: queC (SSARUM_000987).
(8) 7-Cyano-7-carbaguanine <=> 7-Aminomethyl-7-carbaguanine. 7-Aminomethyl-7-carbaguanine + 2 NADP+ <=> 7-Cyano-7-carbaguanine + 2 NADPH + 2 H+ (R07605, EC 1.7.1.13). Catalysed by 7-cyano-7-deazaguanine reductase: queF (SSARUM_003784), queF (SSARUM_004062).

Methylcitrate cycle (module M00982, complete in this genome)
(1) Oxaloacetate + Propanoyl-CoA <=> 2-Methylcitrate. 2-Methylcitrate + CoA <=> Propanoyl-CoA + Oxaloacetate + H2O (R00931, EC 2.3.3.5). Catalysed by 2-methylcitrate synthase: prpC.
(2) 2-Methylcitrate <=> 2-Methyl-trans-aconitate. Reaction R11263.
(3) 2-Methyl-trans-aconitate <=> (Z)-But-2-ene-1,2,3-tricarboxylate. Reaction R11264.
* Alternative to steps 2-3: 2-Methylcitrate <=> (Z)-But-2-ene-1,2,3-tricarboxylate. 2-Methylcitrate <=> (Z)-But-2-ene-1,2,3-tricarboxylate + H2O (R04424, EC 4.2.1.79). Catalysed by 2-methylcitrate dehydratase: SSARUM_001397.
(4) (Z)-But-2-ene-1,2,3-tricarboxylate <=> (2S,3R)-3-Hydroxybutane-1,2,3-tricarboxylate. (2S,3R)-3-Hydroxybutane-1,2,3-tricarboxylate <=> (Z)-But-2-ene-1,2,3-tricarboxylate + H2O (R04425, EC 4.2.1.99). Catalysed by aconitate hydratase 2 / 2-methylisocitrate dehydratase: acnB; aconitate hydratase A / 2-methylisocitrate dehydratase: acnA.
(5) (2S,3R)-3-Hydroxybutane-1,2,3-tricarboxylate <=> Succinate. (2S,3R)-3-Hydroxybutane-1,2,3-tricarboxylate <=> Pyruvate + Succinate (R00409, EC 4.1.3.30). Catalysed by isocitrate/methylisocitrate lyase: aceA (SSARUM_004360); methylisocitrate lyase: prpB (SSARUM_001395).
(6) Succinate <=> Fumarate. Reaction R02164 (sdhA, SSARUM_001173, sdhC, sdhD, frdA, SSARUM_000308, frdC, frdD), as in step 8 of module M00009.
(7) Fumarate <=> (S)-Malate. Reaction R01082 (fumA, fumC), as in step 9 of module M00009.
(8) (S)-Malate <=> Oxaloacetate. Reaction R00342 (mdh), as in step 10 of module M00009. Alternatively: Reaction R00361 (SSARUM_001463), as in step 10 of module M00009.

Shikimate pathway, phosphoenolpyruvate + erythrose-4P => chorismate (module M00022, complete in this genome)
(1) Phosphoenolpyruvate + D-Erythrose 4-phosphate <=> 2-Dehydro-3-deoxy-D-arabino-heptonate 7-phosphate. Phosphoenolpyruvate + D-Erythrose 4-phosphate + H2O <=> 2-Dehydro-3-deoxy-D-arabino-heptonate 7-phosphate + Orthophosphate (R01826, EC 2.5.1.54). Catalysed by 3-deoxy-7-phosphoheptulonate synthase: SSARUM_000792, aroG (SSARUM_001202), SSARUM_002095.
(2) 2-Dehydro-3-deoxy-D-arabino-heptonate 7-phosphate <=> 3-Dehydroquinate. 2-Dehydro-3-deoxy-D-arabino-heptonate 7-phosphate <=> 3-Dehydroquinate + Orthophosphate (R03083, EC 4.2.3.4). Catalysed by 3-dehydroquinate synthase: aroB (SSARUM_004465).
(3) 3-Dehydroquinate <=> 3-Dehydroshikimate. 3-Dehydroquinate <=> 3-Dehydroshikimate + H2O (R03084, EC 4.2.1.10). Catalysed by 3-dehydroquinate dehydratase II: aroQ (SSARUM_004281).
(4) 3-Dehydroshikimate <=> Shikimate. Shikimate + NADP+ <=> 3-Dehydroshikimate + NADPH + H+ (R02413, EC 1.1.1.25). Catalysed by shikimate dehydrogenase: aroE (SSARUM_004370).
(5) Shikimate <=> Shikimate 3-phosphate. ATP + Shikimate <=> ADP + Shikimate 3-phosphate (R02412, EC 2.7.1.71). Catalysed by shikimate kinase: aroL (SSARUM_000912), aroK (SSARUM_004466).
(6) Shikimate 3-phosphate <=> 5-O-(1-Carboxyvinyl)-3-phosphoshikimate. Phosphoenolpyruvate + Shikimate 3-phosphate <=> Orthophosphate + 5-O-(1-Carboxyvinyl)-3-phosphoshikimate (R03460, EC 2.5.1.19). Catalysed by 3-phosphoshikimate 1-carboxyvinyltransferase: aroA (SSARUM_001659).
(7) 5-O-(1-Carboxyvinyl)-3-phosphoshikimate <=> Chorismate. 5-O-(1-Carboxyvinyl)-3-phosphoshikimate <=> Chorismate + Orthophosphate (R01714, EC 4.2.3.5). Catalysed by chorismate synthase: aroC (SSARUM_003348).

NAD biosynthesis, aspartate => quinolinate => NAD (module M00115, complete in this genome)
(1) L-Aspartate <=> Iminoaspartate. L-Aspartate + Oxygen <=> Iminoaspartate + Hydrogen peroxide (R00481, EC 1.4.3.16). Catalysed by L-aspartate oxidase: nadB (SSARUM_003659). Alternatively: L-Aspartate + NAD+ <=> Iminoaspartate + NADH + H+ (R07410, EC 1.4.1.21). Catalysed by aspartate dehydrogenase: SSARUM_003958. Alternatively: L-Aspartate + NADP+ <=> Iminoaspartate + NADPH + H+ (R07407, EC 1.4.1.21). Catalysed by aspartate dehydrogenase: SSARUM_003958.
(2) Iminoaspartate <=> Quinolinate. Quinolinate + 2 H2O + Orthophosphate <=> Iminoaspartate + Glycerone phosphate (R04292, EC 2.5.1.72). Catalysed by quinolinate synthase: nadA (SSARUM_001197).
(3) Quinolinate <=> Nicotinate D-ribonucleotide. Nicotinate D-ribonucleotide + Diphosphate + CO2 <=> Quinolinate + 5-Phospho-alpha-D-ribose 1-diphosphate (R03348, EC 2.4.2.19). Catalysed by nicotinate-nucleotide pyrophosphorylase (carboxylating): nadC (SSARUM_000708).
(4) Nicotinate D-ribonucleotide <=> Deamino-NAD+. ATP + Nicotinate D-ribonucleotide <=> Diphosphate + Deamino-NAD+ (R03005, EC 2.7.7.1, 2.7.7.18). Catalysed by nicotinate-nucleotide adenylyltransferase: nadD (SSARUM_001107); HTH-type transcriptional regulator, transcriptional repressor of NAD biosynthesis genes: nadR (SSARUM_000597).
(5) Deamino-NAD+ <=> NAD+. ATP + Deamino-NAD+ + L-Glutamine + H2O <=> AMP + Diphosphate + NAD+ + L-Glutamate (R00257, EC 6.3.5.1). Catalysed by NAD+ synthase (glutamine-hydrolysing): SSARUM_003633.

Pyridoxal phosphate biosynthesis, erythrose-4P => pyridoxal-P (module M00124, complete in this genome)
(1) D-Erythrose 4-phosphate <=> 4-Phospho-D-erythronate. D-Erythrose 4-phosphate + NAD+ + H2O <=> 4-Phospho-D-erythronate + NADH + H+ (R01825, EC 1.2.1.72). Catalysed by D-erythrose 4-phosphate dehydrogenase: epd (SSARUM_003948).
(2) 4-Phospho-D-erythronate <=> 2-Oxo-3-hydroxy-4-phosphobutanoate. 4-Phospho-D-erythronate + NAD+ <=> 2-Oxo-3-hydroxy-4-phosphobutanoate + NADH + H+ (R04210, EC 1.1.1.290). Catalysed by erythronate-4-phosphate dehydrogenase: pdxB (SSARUM_003318).
(3) 2-Oxo-3-hydroxy-4-phosphobutanoate <=> O-Phospho-4-hydroxy-L-threonine. O-Phospho-4-hydroxy-L-threonine + 2-Oxoglutarate <=> 2-Oxo-3-hydroxy-4-phosphobutanoate + L-Glutamate (R05085, EC 2.6.1.52). Catalysed by phosphoserine aminotransferase: serC (SSARUM_001658).
(4) O-Phospho-4-hydroxy-L-threonine <=> 2-Amino-3-oxo-4-phosphonooxybutyrate. O-Phospho-4-hydroxy-L-threonine + NAD+ <=> 2-Amino-3-oxo-4-phosphonooxybutyrate + NADH + H+ (R05681, EC 1.1.1.262). Catalysed by 4-hydroxythreonine-4-phosphate dehydrogenase: pdxA (SSARUM_000653), pdxA (SSARUM_001592).
(5) 2-Amino-3-oxo-4-phosphonooxybutyrate <=> 3-Amino-2-oxopropyl phosphate. 2-Amino-3-oxo-4-phosphonooxybutyrate <=> 3-Amino-2-oxopropyl phosphate + CO2 (R07406, EC 1.1.1.262). Catalysed by 4-hydroxythreonine-4-phosphate dehydrogenase: pdxA.
(6) 3-Amino-2-oxopropyl phosphate <=> Pyridoxine phosphate. 3-Amino-2-oxopropyl phosphate + 1-Deoxy-D-xylulose 5-phosphate <=> Pyridoxine phosphate + Orthophosphate + 2 H2O (R05838, EC 2.6.99.2). Catalysed by pyridoxine 5-phosphate synthase: pdxJ (SSARUM_003648).
(7) Pyridoxine phosphate <=> Pyridoxal phosphate. Pyridoxine phosphate + Oxygen <=> Hydrogen peroxide + Pyridoxal phosphate (R00278, EC 1.4.3.5). Catalysed by pyridoxamine 5'-phosphate oxidase: pdxH (SSARUM_002145).

UDP-MurNAc biosynthesis, Fru-6P => UDP-MurNAc (module M00995, complete in this genome)
(1) D-Fructose 6-phosphate <=> D-Glucosamine 6-phosphate. L-Glutamine + D-Fructose 6-phosphate <=> L-Glutamate + D-Glucosamine 6-phosphate (R00768, EC 2.6.1.16). Catalysed by glutamine---fructose-6-phosphate transaminase (isomerizing): glmS (SSARUM_004790).
(2) D-Glucosamine 6-phosphate <=> alpha-D-Glucosamine 1-phosphate. alpha-D-Glucosamine 1-phosphate <=> D-Glucosamine 6-phosphate (R02060, EC 5.4.2.10). Catalysed by phosphoglucosamine mutase: glmM (SSARUM_000380).
(3) alpha-D-Glucosamine 1-phosphate <=> N-Acetyl-alpha-D-glucosamine 1-phosphate. Acetyl-CoA + alpha-D-Glucosamine 1-phosphate <=> CoA + N-Acetyl-alpha-D-glucosamine 1-phosphate (R05332, EC 2.3.1.157). Catalysed by bifunctional UDP-N-acetylglucosamine pyrophosphorylase / glucosamine-1-phosphate N-acetyltransferase: glmU (SSARUM_004789).
(4) N-Acetyl-alpha-D-glucosamine 1-phosphate <=> UDP-N-acetyl-alpha-D-glucosamine. UTP + N-Acetyl-alpha-D-glucosamine 1-phosphate <=> Diphosphate + UDP-N-acetyl-alpha-D-glucosamine (R00416, EC 2.7.7.23). Catalysed by bifunctional UDP-N-acetylglucosamine pyrophosphorylase / glucosamine-1-phosphate N-acetyltransferase: glmU.
(5) UDP-N-acetyl-alpha-D-glucosamine <=> UDP-N-acetyl-3-(1-carboxyvinyl)-D-glucosamine. Phosphoenolpyruvate + UDP-N-acetyl-alpha-D-glucosamine <=> UDP-N-acetyl-3-(1-carboxyvinyl)-D-glucosamine + Orthophosphate (R00660, EC 2.5.1.7). Catalysed by UDP-N-acetylglucosamine 1-carboxyvinyltransferase: murA (SSARUM_004220).
(6) UDP-N-acetyl-3-(1-carboxyvinyl)-D-glucosamine <=> UDP-N-acetylmuramate. UDP-N-acetylmuramate + NAD+ <=> UDP-N-acetyl-3-(1-carboxyvinyl)-D-glucosamine + NADH + H+ (R03191, EC 1.3.1.98). Catalysed by UDP-N-acetylmuramate dehydrogenase: murB (SSARUM_000227). Alternatively: UDP-N-acetylmuramate + NADP+ <=> UDP-N-acetyl-3-(1-carboxyvinyl)-D-glucosamine + NADPH + H+ (R03192, EC 1.3.1.98). Catalysed by UDP-N-acetylmuramate dehydrogenase: murB.

De novo pyrimidine biosynthesis, glutamine (+ PRPP) => UMP (module M00051, complete in this genome)
(1) L-Glutamine <=> Carbamoyl phosphate. 2 ATP + L-Glutamine + HCO3- + H2O <=> 2 ADP + Orthophosphate + L-Glutamate + Carbamoyl phosphate (R00575, EC 6.3.5.5). Catalysed by carbamoyl-phosphate synthase large subunit: carB (SSARUM_000642); carbamoyl-phosphate synthase small subunit: carA (SSARUM_000641).
(2) Carbamoyl phosphate <=> N-Carbamoyl-L-aspartate. Carbamoyl phosphate + L-Aspartate <=> Orthophosphate + N-Carbamoyl-L-aspartate (R01397, EC 2.1.3.2). Catalysed by aspartate carbamoyltransferase catalytic subunit: pyrB (SSARUM_000440); aspartate carbamoyltransferase regulatory subunit: pyrI (SSARUM_000439).
(3) N-Carbamoyl-L-aspartate <=> (S)-Dihydroorotate. (S)-Dihydroorotate + H2O <=> N-Carbamoyl-L-aspartate (R01993, EC 3.5.2.3). Catalysed by dihydroorotase: pyrC (SSARUM_001824), SSARUM_004242.
(4) (S)-Dihydroorotate <=> Orotate. (S)-Dihydroorotate + Quinone <=> Orotate + Hydroquinone (R01868, EC 1.3.5.2). Catalysed by dihydroorotate dehydrogenase: pyrD (SSARUM_001692).
(5) Orotate + 5-Phospho-alpha-D-ribose 1-diphosphate <=> Orotidine 5'-phosphate. Orotidine 5'-phosphate + Diphosphate <=> Orotate + 5-Phospho-alpha-D-ribose 1-diphosphate (R01870, EC 2.4.2.10). Catalysed by orotate phosphoribosyltransferase: pyrE (SSARUM_004707).
(6) Orotidine 5'-phosphate <=> UMP. Orotidine 5'-phosphate <=> UMP + CO2 (R00965, EC 4.1.1.23). Catalysed by orotidine-5'-phosphate decarboxylase: pyrF (SSARUM_002562).

Glyoxylate cycle (module M00012, complete in this genome)
(1) Acetyl-CoA + Oxaloacetate <=> Citrate. Reaction R00351 (SSARUM_001169, prpC), as in step 1 of module M00009.
(2) Citrate <=> cis-Aconitate. Reaction R01325 (acnB, acnA), as in step 2 of module M00009.
(3) cis-Aconitate <=> Isocitrate. Reaction R01900 (acnB, acnA), as in step 2 of module M00009.
(4) Isocitrate <=> Glyoxylate. Isocitrate <=> Succinate + Glyoxylate (R00479, EC 4.1.3.1). Catalysed by isocitrate/methylisocitrate lyase: aceA.
(5) Acetyl-CoA + Glyoxylate <=> (S)-Malate. (S)-Malate + CoA <=> Acetyl-CoA + H2O + Glyoxylate (R00472, EC 2.3.3.9). Catalysed by malate synthase: aceB (SSARUM_004361).
(6) (S)-Malate <=> Oxaloacetate. Reaction R00342 (mdh), as in step 10 of module M00009.

Und-P-alpha-L-Ara4N biosynthesis, UDP-Glc => UDP-L-Ara4FN => Und-P-alpha-L-Ara4N (module M00761, complete in this genome)
(1) UDP-glucose <=> UDP-glucuronate. UDP-glucose + H2O + 2 NAD+ <=> UDP-glucuronate + 2 NADH + 2 H+ (R00286, EC 1.1.1.22). Catalysed by UDPglucose 6-dehydrogenase: SSARUM_002633.
(2) UDP-glucuronate <=> UDP-L-Ara4O. UDP-glucuronate + NAD+ <=> UDP-L-Ara4O + CO2 + NADH + H+ (R07658, EC 1.1.1.305). Catalysed by UDP-4-amino-4-deoxy-L-arabinose formyltransferase / UDP-glucuronic acid dehydrogenase (UDP-4-keto-hexauronic acid decarboxylating): arnA (SSARUM_002079).
(3) UDP-L-Ara4O <=> UDP-L-Ara4N. UDP-L-Ara4O + L-Glutamate <=> UDP-L-Ara4N + 2-Oxoglutarate (R07659, EC 2.6.1.87). Catalysed by UDP-4-amino-4-deoxy-L-arabinose-oxoglutarate aminotransferase: arnB (SSARUM_002077).
(4) UDP-L-Ara4N <=> UDP-L-Ara4FN. 10-Formyltetrahydrofolate + UDP-L-Ara4N <=> Tetrahydrofolate + UDP-L-Ara4FN (R07660, EC 2.1.2.13). Catalysed by UDP-4-amino-4-deoxy-L-arabinose formyltransferase / UDP-glucuronic acid dehydrogenase (UDP-4-keto-hexauronic acid decarboxylating): arnA.
(5) UDP-L-Ara4FN <=> Undecaprenyl phosphate alpha-L-Ara4FN. UDP-L-Ara4FN + di-trans,poly-cis-Undecaprenyl phosphate <=> Undecaprenyl phosphate alpha-L-Ara4FN + UDP (R07661, EC 2.4.2.53). Catalysed by undecaprenyl-phosphate 4-deoxy-4-formamido-L-arabinose transferase: arnC (SSARUM_002078).
(6) Undecaprenyl phosphate alpha-L-Ara4FN <=> Undecaprenyl phosphate alpha-L-Ara4N. Undecaprenyl phosphate alpha-L-Ara4FN + H2O <=> Undecaprenyl phosphate alpha-L-Ara4N + Formate (R07662, EC 3.5.1.-). Catalysed by undecaprenyl phosphate-alpha-L-ara4FN deformylase: arnD (SSARUM_002080).

Nicotinate degradation, nicotinate => fumarate (module M00622, complete in this genome)
(1) Nicotinate <=> 6-Hydroxynicotinate. Nicotinate + H2O + 2 Ferricytochrome <=> 6-Hydroxynicotinate + 2 Ferrocytochrome + 2 H+ (R09473, EC 1.17.2.1). Catalysed by nicotinate dehydrogenase subunit A: SSARUM_002237, SSARUM_002411; nicotinate dehydrogenase subunit B: SSARUM_002238, SSARUM_002410.
(2) 6-Hydroxynicotinate <=> 2,5-Dihydroxypyridine. 6-Hydroxynicotinate + NADH + Oxygen + H+ <=> 2,5-Dihydroxypyridine + NAD+ + CO2 + H2O (R08764, EC 1.14.13.114). Catalysed by 6-hydroxynicotinate 3-monooxygenase: SSARUM_002234.
(3) 2,5-Dihydroxypyridine <=> N-Formylmaleamic acid. 2,5-Dihydroxypyridine + Oxygen <=> N-Formylmaleamic acid (R09125, EC 1.13.11.9). Catalysed by 2,5-dihydroxypyridine 5,6-dioxygenase: SSARUM_002235.
(4) N-Formylmaleamic acid <=> Maleamate. N-Formylmaleamic acid + H2O <=> Maleamate + Formate (R09126, EC 3.5.1.106). Catalysed by N-formylmaleamate deformylase: SSARUM_002233.
(5) Maleamate <=> Maleic acid. Maleic acid + Ammonia <=> Maleamate + H2O (R03540, EC 3.5.1.107). Catalysed by maleamate amidohydrolase: SSARUM_002231.
(6) Maleic acid <=> Fumarate (R01087, EC 5.2.1.1). Catalysed by maleate isomerase: SSARUM_002232.

Pyrimidine deoxyribonucleotide biosynthesis, UDP => dTTP (module M00938, complete in this genome)
(1) UDP <=> dUDP. Reaction R02018 (nrdA, nrdE, nrdB, nrdF), as in step 7 of module M00053.
(2) dUDP <=> dUTP. Reaction R02331 (ndk), as in step 8 of module M00053.
(3) dUTP <=> dUMP. dUTP + H2O <=> dUMP + Diphosphate (R02100, EC 3.6.1.23). Catalysed by dUTP diphosphatase: dut (SSARUM_004705).
(4) dUMP <=> dTMP. dUMP + 5,10-Methylenetetrahydrofolate <=> Dihydrofolate + dTMP (R02101, EC 2.1.1.45). Catalysed by thymidylate synthase: thyA (SSARUM_003808).
(5) dTMP <=> dTDP. ATP + dTMP <=> ADP + dTDP (R02094, EC 2.7.4.9). Catalysed by dTMP kinase: tmk (SSARUM_001839).
(6) dTDP <=> dTTP. ATP + dTDP <=> ADP + dTTP (R02093, EC 2.7.4.6). Catalysed by nucleoside-diphosphate kinase: ndk.

Ornithine biosynthesis, glutamate => ornithine (module M00028, complete in this genome)
(1) L-Glutamate <=> N-Acetyl-L-glutamate. Acetyl-CoA + L-Glutamate <=> CoA + N-Acetyl-L-glutamate (R00259, EC 2.3.1.1). Catalysed by amino-acid N-acetyltransferase: argA (SSARUM_003799).
(2) N-Acetyl-L-glutamate <=> N-Acetyl-L-glutamate 5-phosphate. ATP + N-Acetyl-L-glutamate <=> ADP + N-Acetyl-L-glutamate 5-phosphate (R02649, EC 2.7.2.8). Catalysed by acetylglutamate kinase: argB (SSARUM_004640).
(3) N-Acetyl-L-glutamate 5-phosphate <=> N-Acetyl-L-glutamate 5-semialdehyde. N-Acetyl-L-glutamate 5-semialdehyde + Orthophosphate + NADP+ <=> N-Acetyl-L-glutamate 5-phosphate + NADPH + H+ (R03443, EC 1.2.1.38). Catalysed by N-acetyl-gamma-glutamyl-phosphate reductase: argC (SSARUM_004641).
(4) N-Acetyl-L-glutamate 5-semialdehyde <=> N-Acetylornithine. N-Acetylornithine + 2-Oxoglutarate <=> N-Acetyl-L-glutamate 5-semialdehyde + L-Glutamate (R02283, EC 2.6.1.11). Catalysed by acetylornithine/N-succinyldiaminopimelate aminotransferase: SSARUM_004443.
(5) N-Acetylornithine <=> L-Ornithine. N-Acetylornithine + H2O <=> Acetate + L-Ornithine (R00669, EC 3.5.1.16). Catalysed by acetylornithine deacetylase: argE (SSARUM_004642).

Guanine ribonucleotide biosynthesis, IMP => GDP,GTP (module M00050, complete in this genome)
(1) IMP <=> Xanthosine 5'-phosphate. IMP + NAD+ + H2O <=> Xanthosine 5'-phosphate + NADH + H+ (R01130, EC 1.1.1.205). Catalysed by IMP dehydrogenase: guaB (SSARUM_003587).
(2) Xanthosine 5'-phosphate <=> GMP. ATP + Xanthosine 5'-phosphate + Ammonia <=> AMP + Diphosphate + GMP (R01230, EC 6.3.5.2). Catalysed by GMP synthase (glutamine-hydrolysing): SSARUM_002469, guaA (SSARUM_003586), SSARUM_004180. Alternatively: ATP + Xanthosine 5'-phosphate + L-Glutamine + H2O <=> AMP + Diphosphate + GMP + L-Glutamate (R01231, EC 6.3.5.2). Catalysed by GMP synthase (glutamine-hydrolysing): SSARUM_002469, guaA, SSARUM_004180.
(3) GMP <=> GDP. ATP + GMP <=> ADP + GDP (R00332, EC 2.7.4.8). Catalysed by guanylate kinase: gmk (SSARUM_004732).
(4) GDP <=> GTP. ATP + GDP <=> ADP + GTP (R00330, EC 2.7.4.6). Catalysed by nucleoside-diphosphate kinase: ndk.

Pyrimidine ribonucleotide biosynthesis, UMP => UDP/UTP,CDP/CTP (module M00052, complete in this genome)
(1) UMP <=> UDP. ATP + UMP <=> ADP + UDP (R00158, EC 2.7.4.22). Catalysed by uridylate kinase: pyrH (SSARUM_003770).
(2) UDP <=> UTP. ATP + UDP <=> ADP + UTP (R00156, EC 2.7.4.6). Catalysed by nucleoside-diphosphate kinase: ndk.
(3) UTP <=> CTP. ATP + UTP + Ammonia <=> ADP + Orthophosphate + CTP (R00571, EC 6.3.4.2). Catalysed by CTP synthase: pyrG (SSARUM_000724). Alternatively: ATP + UTP + L-Glutamine + H2O <=> ADP + Orthophosphate + CTP + L-Glutamate (R00573, EC 6.3.4.2). Catalysed by CTP synthase: pyrG.
(4) CTP <=> CDP. ATP + CDP <=> ADP + CTP (R00570, EC 2.7.4.6). Catalysed by nucleoside-diphosphate kinase: ndk.

Glucuronate degradation, glucuronate => pyruvate + glyceraldehyde-3P (module M00061, complete in this genome)
(1) D-Glucuronate <=> D-Fructuronate (R01482, EC 5.3.1.12). Catalysed by glucuronate isomerase: uxaC (SSARUM_004184).
(2) D-Fructuronate <=> D-Mannonate. D-Mannonate + NAD+ <=> D-Fructuronate + NADH + H+ (R02454, EC 1.1.1.57). Catalysed by fructuronate reductase: SSARUM_003203.
(3) D-Mannonate <=> 2-Dehydro-3-deoxy-D-gluconate. D-Mannonate <=> 2-Dehydro-3-deoxy-D-gluconate + H2O (R05606, EC 4.2.1.8). Catalysed by mannonate dehydratase: uxuA (SSARUM_003202).
(4) 2-Dehydro-3-deoxy-D-gluconate <=> 2-Dehydro-3-deoxy-6-phospho-D-gluconate. ATP + 2-Dehydro-3-deoxy-D-gluconate <=> ADP + 2-Dehydro-3-deoxy-6-phospho-D-gluconate (R01541, EC 2.7.1.45). Catalysed by 2-dehydro-3-deoxygluconokinase: SSARUM_000021, SSARUM_004603.
(5) 2-Dehydro-3-deoxy-6-phospho-D-gluconate <=> Pyruvate + D-Glyceraldehyde 3-phosphate. 2-Dehydro-3-deoxy-6-phospho-D-gluconate <=> D-Glyceraldehyde 3-phosphate + Pyruvate (R05605, EC 4.1.2.14). Catalysed by 2-dehydro-3-deoxyphosphogluconate aldolase / (4S)-4-hydroxy-2-oxoglutarate aldolase: SSARUM_002693, SSARUM_004358.

ADP-LDmanHep biosynthesis, sedoheptulose-7P => ADP-LDmanHep (module M00064, complete in this genome)
(1) Sedoheptulose 7-phosphate <=> D-glycero-beta-D-manno-Heptose 7-phosphate (R05645, EC 5.3.1.28). Catalysed by D-sedoheptulose 7-phosphate isomerase: lpcA (SSARUM_000829).
(2) D-glycero-beta-D-manno-Heptose 7-phosphate <=> D-glycero-beta-D-manno-Heptose 1,7-bisphosphate. ATP + D-glycero-beta-D-manno-Heptose 7-phosphate <=> ADP + D-glycero-beta-D-manno-Heptose 1,7-bisphosphate (R05646, EC 2.7.1.167). Catalysed by D-beta-D-heptose 7-phosphate kinase / D-beta-D-heptose 1-phosphate adenosyltransferase: hldE (SSARUM_004109).
(3) D-glycero-beta-D-manno-Heptose 1,7-bisphosphate <=> D-glycero-beta-D-manno-Heptose 1-phosphate. D-glycero-beta-D-manno-Heptose 1,7-bisphosphate + H2O <=> D-glycero-beta-D-manno-Heptose 1-phosphate + Orthophosphate (R05647, EC 3.1.3.82). Catalysed by D-glycero-D-manno-heptose 1,7-bisphosphate phosphatase: gmhB (SSARUM_003736).
(4) D-glycero-beta-D-manno-Heptose 1-phosphate <=> ADP-D-glycero-beta-D-manno-heptose. ATP + D-glycero-beta-D-manno-Heptose 1-phosphate <=> Diphosphate + ADP-D-glycero-beta-D-manno-heptose (R05644, EC 2.7.7.70). Catalysed by D-beta-D-heptose 7-phosphate kinase / D-beta-D-heptose 1-phosphate adenosyltransferase: hldE.
(5) ADP-D-glycero-beta-D-manno-heptose <=> ADP-L-glycero-beta-D-manno-heptose (R05176, EC 5.1.3.20). Catalysed by ADP-L-glycero-D-manno-heptose 6-epimerase: rfaD (SSARUM_004685).

Histidine degradation, histidine => N-formiminoglutamate => glutamate (module M00045, complete in this genome)
(1) L-Histidine <=> Urocanate. L-Histidine <=> Urocanate + Ammonia (R01168, EC 4.3.1.3). Catalysed by histidine ammonia-lyase: hutH (SSARUM_000730).
(2) Urocanate <=> 4-Imidazolone-5-propanoate. 4-Imidazolone-5-propanoate <=> Urocanate + H2O (R02914, EC 4.2.1.49). Catalysed by urocanate hydratase: hutU (SSARUM_000731).
(3) 4-Imidazolone-5-propanoate <=> N-Formimino-L-glutamate. 4-Imidazolone-5-propanoate + H2O <=> N-Formimino-L-glutamate (R02288, EC 3.5.2.7). Catalysed by imidazolonepropionase: hutI (SSARUM_002004).
(4) N-Formimino-L-glutamate <=> N-Formyl-L-glutamate. N-Formimino-L-glutamate + H2O <=> N-Formyl-L-glutamate + Ammonia (R02286, EC 3.5.3.13). Catalysed by formimidoylglutamate deiminase: SSARUM_002006.
(5) N-Formyl-L-glutamate <=> L-Glutamate. N-Formyl-L-glutamate + H2O <=> Formate + L-Glutamate (R00525, EC 3.5.1.68). Catalysed by N-formylglutamate deformylase: hutG (SSARUM_002003).

Pantothenate biosynthesis, valine/L-aspartate => pantothenate (module M00119, complete in this genome)
(1) L-Valine <=> 3-Methyl-2-oxobutanoic acid. Reaction R01214 (SSARUM_004613), as in step 5 of module M00019.
(2) 3-Methyl-2-oxobutanoic acid <=> 2-Dehydropantoate. 5,10-Methylenetetrahydrofolate + 3-Methyl-2-oxobutanoic acid + H2O <=> Tetrahydrofolate + 2-Dehydropantoate (R01226, EC 2.1.2.11). Catalysed by 3-methyl-2-oxobutanoate hydroxymethyltransferase: panB (SSARUM_003992).
(3) 2-Dehydropantoate <=> (R)-Pantoate. (R)-Pantoate + NADP+ <=> 2-Dehydropantoate + NADPH + H+ (R02472, EC 1.1.1.169). Catalysed by 2-dehydropantoate 2-reductase: panE (SSARUM_000968).
(4) New starting compound: L-Aspartate <=> beta-Alanine. L-Aspartate <=> beta-Alanine + CO2 (R00489, EC 4.1.1.11). Catalysed by aspartate 1-decarboxylase: panD (SSARUM_003994).
(5) (R)-Pantoate + beta-Alanine <=> Pantothenate. ATP + (R)-Pantoate + beta-Alanine <=> AMP + Diphosphate + Pantothenate (R02473, EC 6.3.2.1). Catalysed by pantoate--beta-alanine ligase: panC (SSARUM_003993).

Coenzyme A biosynthesis, pantothenate => CoA (module M00120, complete in this genome)
(1) Pantothenate <=> D-4'-Phosphopantothenate. ATP + Pantothenate <=> ADP + D-4'-Phosphopantothenate (R03018, EC 2.7.1.33). Catalysed by type I pantothenate kinase: coaA (SSARUM_000229).
(2) D-4'-Phosphopantothenate <=> (R)-4'-Phosphopantothenoyl-L-cysteine. CTP + D-4'-Phosphopantothenate + L-Cysteine <=> CMP + Diphosphate + (R)-4'-Phosphopantothenoyl-L-cysteine (R04231, EC 6.3.2.5). Catalysed by phosphopantothenoylcysteine decarboxylase / phosphopantothenate---cysteine ligase: coaBC (SSARUM_004704).
(3) (R)-4'-Phosphopantothenoyl-L-cysteine <=> Pantetheine 4'-phosphate. (R)-4'-Phosphopantothenoyl-L-cysteine <=> Pantetheine 4'-phosphate + CO2 (R03269, EC 4.1.1.36). Catalysed by phosphopantothenoylcysteine decarboxylase / phosphopantothenate---cysteine ligase: coaBC.
(4) Pantetheine 4'-phosphate <=> Dephospho-CoA. ATP + Pantetheine 4'-phosphate <=> Diphosphate + Dephospho-CoA (R03035, EC 2.7.7.3). Catalysed by pantetheine-phosphate adenylyltransferase: coaD (SSARUM_004699).
(5) Dephospho-CoA <=> CoA. ATP + Dephospho-CoA <=> ADP + CoA (R00130, EC 2.7.1.24). Catalysed by dephospho-CoA kinase: coaE (SSARUM_000703).
